haeplu (asaldivar93/haematococcus_lacustris): G_Glycerolipid metabolism (part 2 of 3)
Organism: an organism or community that the file does not name
306 reactions and 24 genes.

reaction | equation | compartment | EC | gene rule | PMID
linoleate desaturase (18:2(9Z,12Z)/18:4(5Z,9Z,12Z,15Z)) | diacylglyceryl-N,N,N-trimethylhomoserine (18:1(9Z)/18:4(5Z,9Z,12Z,15Z)) + 2 Reduced ferredoxin + 2 H+ + O2 → diacylglyceryl-N,N,N-trimethylhomoserine (18:2(9Z,12Z)/18:4(5Z,9Z,12Z,15Z)) + 2 Oxidized ferredoxin + 2 H2O | cytoplasm | - | KAL6754070.1 or KAL6751287.1 or KAL6753410.1 or KAL6751287.1 or KAL6753410.1 | -
linoleate desaturase (18:3(9Z,12Z,15Z)/18:4(5Z,9Z,12Z,15Z)) | diacylglyceryl-N,N,N-trimethylhomoserine (18:2(9Z,12Z)/18:4(5Z,9Z,12Z,15Z)) + 2 Reduced ferredoxin + 2 H+ + O2 → diacylglyceryl-N,N,N-trimethylhomoserine (18:3(9Z,12Z,15Z)/18:4(5Z,9Z,12Z,15Z)) + 2 Oxidized ferredoxin + 2 H2O | cytoplasm | - | KAL6754070.1 or KAL6751287.1 or KAL6753410.1 or KAL6751287.1 or KAL6753410.1 | -
oleate desaturase (18:2(9Z,12Z)/18:3(5Z,9Z,12Z)) (DGTS) | diacylglyceryl-N,N,N-trimethylhomoserine (18:1(9Z)/18:3(5Z,9Z,12Z)) + 2 Reduced ferredoxin + 2 H+ + O2 → diacylglyceryl-N,N,N-trimethylhomoserine (18:2(9Z,12Z)/18:3(5Z,9Z,12Z)) + 2 Oxidized ferredoxin + 2 H2O | cytoplasm | - | KAL6754070.1 or KAL6751287.1 or KAL6753410.1 or KAL6751287.1 or KAL6753410.1 | -
oleate desaturase (18:2(9Z,12Z)/18:4(5Z,9Z,12Z,15Z)) | diacylglyceryl-N,N,N-trimethylhomoserine (18:2(9Z,12Z)/18:3(5Z,9Z,12Z)) + 2 Reduced ferredoxin + 2 H+ + O2 → diacylglyceryl-N,N,N-trimethylhomoserine (18:2(9Z,12Z)/18:4(5Z,9Z,12Z,15Z)) + 2 Oxidized ferredoxin + 2 H2O | cytoplasm | - | KAL6754070.1 or KAL6751287.1 or KAL6753410.1 or KAL6751287.1 or KAL6753410.1 | -
linoleate desaturase (18:3(9Z,12Z,15Z)/18:3(5Z,9Z,12Z)) | diacylglyceryl-N,N,N-trimethylhomoserine (18:2(9Z,12Z)/18:3(5Z,9Z,12Z)) + 2 Reduced ferredoxin + 2 H+ + O2 → diacylglyceryl-N,N,N-trimethylhomoserine (18:3(9Z,12Z,15Z)/18:3(5Z,9Z,12Z)) + 2 Oxidized ferredoxin + 2 H2O | cytoplasm | - | KAL6754070.1 or KAL6751287.1 or KAL6753410.1 or KAL6751287.1 or KAL6753410.1 | -
linoleate desaturase (18:3(9Z,12Z,15Z)/18:4(5Z,9Z,12Z,15Z)) | diacylglyceryl-N,N,N-trimethylhomoserine (18:3(9Z,12Z,15Z)/18:3(5Z,9Z,12Z)) + 2 Reduced ferredoxin + 2 H+ + O2 → diacylglyceryl-N,N,N-trimethylhomoserine (18:3(9Z,12Z,15Z)/18:4(5Z,9Z,12Z,15Z)) + 2 Oxidized ferredoxin + 2 H2O | cytoplasm | - | KAL6754070.1 or KAL6751287.1 or KAL6753410.1 or KAL6751287.1 or KAL6753410.1 | -
oleate desaturase (18:2(9Z,12Z)/18:2(9Z,12Z)) | diacylglyceryl-N,N,N-trimethylhomoserine (18:1(9Z)/18:2(9Z,12Z)) + 2 Reduced ferredoxin + 2 H+ + O2 → diacylglyceryl-N,N,N-trimethylhomoserine (18:2(9Z,12Z)/18:2(9Z,12Z)) + 2 Oxidized ferredoxin + 2 H2O | cytoplasm | - | KAL6754070.1 or KAL6751287.1 or KAL6753410.1 or KAL6751287.1 or KAL6753410.1 | -
delta5 desaturase (18:2(9Z,12Z)/18:3(5Z,9Z,12Z)) | diacylglyceryl-N,N,N-trimethylhomoserine (18:2(9Z,12Z)/18:2(9Z,12Z)) + 2 Reduced ferredoxin + 2 H+ + O2 → diacylglyceryl-N,N,N-trimethylhomoserine (18:2(9Z,12Z)/18:3(5Z,9Z,12Z)) + 2 Oxidized ferredoxin + 2 H2O | cytoplasm | - | KAL6754070.1 or KAL6751287.1 or KAL6753410.1 or KAL6751287.1 or KAL6753410.1 | -
oleate desaturase (18:2(9Z,12Z)/18:1(9Z)) | diacylglyceryl-N,N,N-trimethylhomoserine (18:1(9Z)/18:1(9Z)) + 2 Reduced ferredoxin + 2 H+ + O2 → diacylglyceryl-N,N,N-trimethylhomoserine (18:2(9Z,12Z)/18:1(9Z)) + 2 Oxidized ferredoxin + 2 H2O | cytoplasm | - | KAL6754070.1 or KAL6751287.1 or KAL6753410.1 or KAL6751287.1 or KAL6753410.1 | -
oleate desaturase (18:2(9Z,12Z)/18:2(9Z,12Z)) | diacylglyceryl-N,N,N-trimethylhomoserine (18:2(9Z,12Z)/18:1(9Z)) + 2 Reduced ferredoxin + 2 H+ + O2 → diacylglyceryl-N,N,N-trimethylhomoserine (18:2(9Z,12Z)/18:2(9Z,12Z)) + 2 Oxidized ferredoxin + 2 H2O | cytoplasm | - | KAL6754070.1 or KAL6751287.1 or KAL6753410.1 or KAL6751287.1 or KAL6753410.1 | -
linoleate desaturase (18:3(9Z,12Z,15Z)/18:1(9Z)) | diacylglyceryl-N,N,N-trimethylhomoserine (18:2(9Z,12Z)/18:1(9Z)) + 2 Reduced ferredoxin + 2 H+ + O2 → diacylglyceryl-N,N,N-trimethylhomoserine (18:3(9Z,12Z,15Z)/18:1(9Z)) + 2 Oxidized ferredoxin + 2 H2O | cytoplasm | - | KAL6754070.1 or KAL6751287.1 or KAL6753410.1 or KAL6751287.1 or KAL6753410.1 | -
1,2-diacyl-sn-glycerol acylhydrolase (18:1(9Z)/18:1(9Z)) | 1,2-Diacyl-sn-glycerol (1,2-di-(9Z)-octadecenoyl, 18:1(9Z)/18:1(9Z)) + H2O → H+ + 1-monoacylglycerol (18:1(9Z)) + octadecenoate (18:1(9Z)) | cytoplasm | - | KAL6755644.1 | -
diacylglycerol kinase (18:1(9Z)/18:1(9Z)) | 1,2-Diacyl-sn-glycerol (1,2-di-(9Z)-octadecenoyl, 18:1(9Z)/18:1(9Z)) + ATP → ADP + H+ + 1,2-di-(9Z)-octadecenoyl-sn-glycerol 3-phosphate | cytoplasm | - | KAL6765054.1 | -
phospholipid: diacylglycerol acyltransferase (18:1(9Z)) | 1,2-Diacyl-sn-glycerol (1-hexadecanoyl,2-(11Z)-octadecenoyl, 16:0/18:1(11Z)) + 1,2-di-(9Z)-octadecenoyl-sn-glycerol 3-phosphate → 1-octadec-9-enoyl-sn-glycerol 3-phosphate + Triacylglycerol (16:0/18:1(11Z)/18:1(9Z)) | cytoplasm | - | - | -
phospholipid: diacylglycerol acyltransferase (18:1(9Z)) | 1,2-Diacyl-sn-glycerol (1-hexadecanoyl,2-(9Z)-octadecenoyl, 16:0/18:1(9Z)) + 1,2-di-(9Z)-octadecenoyl-sn-glycerol 3-phosphate → 1-octadec-9-enoyl-sn-glycerol 3-phosphate + Triacylglycerol (16:0/18:1(9Z)/18:1(9Z)) | cytoplasm | - | - | -
phospholipid: diacylglycerol acyltransferase (18:1(9Z)) | 1,2-Diacyl-sn-glycerol (1-octadecanoyl,2-(9Z)-octadecenoyl, 18:0/18:1(9Z)) + 1,2-di-(9Z)-octadecenoyl-sn-glycerol 3-phosphate → 1-octadec-9-enoyl-sn-glycerol 3-phosphate + Triacylglycerol (18:0/18:1(9Z)/18:1(9Z)) | cytoplasm | - | - | -
phospholipid: diacylglycerol acyltransferase (18:1(9Z)) | 1,2-Diacyl-sn-glycerol (1,2-di-(11Z)-octadecenoyl, 18:1(11Z)/18:1(11Z)) + 1,2-di-(9Z)-octadecenoyl-sn-glycerol 3-phosphate → 1-octadec-9-enoyl-sn-glycerol 3-phosphate + Triacylglycerol (18:1(11Z)/18:1(11Z)/18:1(9Z)) | cytoplasm | - | - | -
phospholipid: diacylglycerol acyltransferase (18:1(9Z)) | 1,2-Diacyl-sn-glycerol (1-(11Z)-octadecenoyl,2-(9Z)-octadecenoyl, 18:1(11Z)/18:1(9Z)) + 1,2-di-(9Z)-octadecenoyl-sn-glycerol 3-phosphate → 1-octadec-9-enoyl-sn-glycerol 3-phosphate + Triacylglycerol (18:1(11Z)/18:1(9Z)/18:1(9Z)) | cytoplasm | - | - | -
phospholipid: diacylglycerol acyltransferase (18:1(9Z)) | 1,2-Diacyl-sn-glycerol (1-(9Z)-octadecenoyl,2-(11Z)-octadecenoyl, 18:1(9Z)/18:1(11Z)) + 1,2-di-(9Z)-octadecenoyl-sn-glycerol 3-phosphate → 1-octadec-9-enoyl-sn-glycerol 3-phosphate + Triacylglycerol (18:1(9Z)/18:1(11Z)/18:1(9Z)) | cytoplasm | - | - | -
phospholipid: diacylglycerol acyltransferase (18:1(9Z)) | 1,2-Diacyl-sn-glycerol (1,2-di-(9Z)-octadecenoyl, 18:1(9Z)/18:1(9Z)) + 1,2-di-(9Z)-octadecenoyl-sn-glycerol 3-phosphate → 1-octadec-9-enoyl-sn-glycerol 3-phosphate + Triacylglycerol (18:1(9Z)/18:1(9Z)/18:1(9Z)) | cytoplasm | - | - | -
phospholipid: diacylglycerol acyltransferase (16:0) | 1,2-Diacyl-sn-glycerol (1,2-di-(9Z)-octadecenoyl, 18:1(9Z)/18:1(9Z)) + 1-(11Z)-octadecenoyl,2-hexadecanoyl-sn-glycerol 3-phosphate → 1-octadec-11-enoyl-sn-glycerol 3-phosphate + Triacylglycerol (18:1(9Z)/18:1(9Z)/16:0) | cytoplasm | - | - | -
phospholipid: diacylglycerol acyltransferase (16:0) | 1,2-Diacyl-sn-glycerol (1,2-di-(9Z)-octadecenoyl, 18:1(9Z)/18:1(9Z)) + 1-(9Z)-octadecenoyl,2-hexadecanoyl-sn-glycerol 3-phosphate → 1-octadec-9-enoyl-sn-glycerol 3-phosphate + Triacylglycerol (18:1(9Z)/18:1(9Z)/16:0) | cytoplasm | - | - | -
phospholipid: diacylglycerol acyltransferase (18:1(11Z)) | 1,2-Diacyl-sn-glycerol (1,2-di-(9Z)-octadecenoyl, 18:1(9Z)/18:1(9Z)) + 1-hexadecanoyl,2-(11Z)-octadecenoyl-sn-glycerol 3-phosphate → 1-hexadecanoyl-sn-glycerol 3-phosphate + Triacylglycerol (18:1(9Z)/18:1(9Z)/18:1(11Z)) | cytoplasm | - | - | -
phospholipid: diacylglycerol acyltransferase (18:1(11Z)) | 1,2-Diacyl-sn-glycerol (1,2-di-(9Z)-octadecenoyl, 18:1(9Z)/18:1(9Z)) + 1-(11Z)-octadecenoyl,2-(11Z)-octadecenoyl-sn-glycerol 3-phosphate → 1-octadec-11-enoyl-sn-glycerol 3-phosphate + Triacylglycerol (18:1(9Z)/18:1(9Z)/18:1(11Z)) | cytoplasm | - | - | -
phospholipid: diacylglycerol acyltransferase (18:1(11Z)) | 1,2-Diacyl-sn-glycerol (1,2-di-(9Z)-octadecenoyl, 18:1(9Z)/18:1(9Z)) + 1-(9Z)-octadecenoyl,2-(11Z)-octadecenoyl-sn-glycerol 3-phosphate → 1-octadec-9-enoyl-sn-glycerol 3-phosphate + Triacylglycerol (18:1(9Z)/18:1(9Z)/18:1(11Z)) | cytoplasm | - | - | -
phospholipid: diacylglycerol acyltransferase (18:1(9Z)) | 1,2-Diacyl-sn-glycerol (1,2-di-(9Z)-octadecenoyl, 18:1(9Z)/18:1(9Z)) + 1-octadecanoyl,2-(9Z)-octadecenoyl-sn-glycerol 3-phosphate → 1-octadecanoyl-sn-glycerol 3-phosphate + Triacylglycerol (18:1(9Z)/18:1(9Z)/18:1(9Z)) | cytoplasm | - | - | -
1-octadecanoyl-sn-glycerol 3-phosphate O-acyltransferase ((9Z)-C18:1) (CoA substrate) | 1-octadecanoyl-sn-glycerol 3-phosphate + (9Z)-octadecenoyl-coa → CoA + 1-octadecanoyl,2-(9Z)-octadecenoyl-sn-glycerol 3-phosphate | cytoplasm | - | KAL6750592.1 | -
phosphatidate phosphatase (18:0/18:1(9Z)) | H2O + 1-octadecanoyl,2-(9Z)-octadecenoyl-sn-glycerol 3-phosphate → 1,2-Diacyl-sn-glycerol (1-octadecanoyl,2-(9Z)-octadecenoyl, 18:0/18:1(9Z)) + Phosphate | cytoplasm | - | - | -
acyl-CoA: diacylglycerol acyltransferase (16:0) | 1,2-Diacyl-sn-glycerol (1-octadecanoyl,2-(9Z)-octadecenoyl, 18:0/18:1(9Z)) + Palmitoyl-CoA (n-C16:0CoA) → CoA + Triacylglycerol (18:0/18:1(9Z)/16:0) | cytoplasm | - | KAL6763639.1 | -
acyl-CoA: diacylglycerol acyltransferase (18:0) | 1,2-Diacyl-sn-glycerol (1-octadecanoyl,2-(9Z)-octadecenoyl, 18:0/18:1(9Z)) + octadecanoyl-coa → CoA + Triacylglycerol (18:0/18:1(9Z)/18:0) | cytoplasm | - | KAL6763639.1 | -
acyl-CoA: diacylglycerol acyltransferase (18:3(5Z,9Z,12Z)) | 1,2-Diacyl-sn-glycerol (1-octadecanoyl,2-(9Z)-octadecenoyl, 18:0/18:1(9Z)) + pinolenyl-coa → CoA + Triacylglycerol (18:0/18:1(9Z)/18:3(5Z,9Z,12Z)) | cytoplasm | - | KAL6763639.1 | -
acyl-CoA: diacylglycerol acyltransferase (18:4(5Z,9Z,12Z,15Z)) | 1,2-Diacyl-sn-glycerol (1-octadecanoyl,2-(9Z)-octadecenoyl, 18:0/18:1(9Z)) + coniferonyl-coa → CoA + Triacylglycerol (18:0/18:1(9Z)/18:4(5Z,9Z,12Z,15Z)) | cytoplasm | - | KAL6763639.1 | -
1,2-diacyl-sn-glycerol acylhydrolase (18:0/18:1(9Z)) | 1,2-Diacyl-sn-glycerol (1-octadecanoyl,2-(9Z)-octadecenoyl, 18:0/18:1(9Z)) + H2O → H+ + 1-monoacylglycerol (18:0) + octadecenoate (18:1(9Z)) | cytoplasm | - | KAL6755644.1 | -
1-acylglycerol acylhydrolase (18:0) | H2O + 1-monoacylglycerol (18:0) → Glycerol + H+ + octadecanoate (n-C18:0) | cytoplasm | - | KAL6749701.1 or KAL6756804.1 | -
long-chain acyl-CoA synthetase (18:0) | ATP + CoA + octadecanoate (n-C18:0) → AMP + octadecanoyl-coa + Diphosphate | cytoplasm | 6.2.1.3 | KAL6760886.1 or KAL6754793.1 or KAL6765194.1 or KAL6748618.1 or KAL6754793.1 or KAL6765194.1 or KAL6748618.1 or KAL6754793.1 or KAL6765194.1 or KAL6748618.1 or KAL6754793.1 or KAL6765194.1 or KAL6748618.1 | -
glycerol-3-phosphate: acyl-coa acyltransferase (18:0) | Glycerol 3-phosphate + octadecanoyl-coa → 1-octadecanoyl-sn-glycerol 3-phosphate + CoA | cytoplasm | 2.3.1.15 | - | -
diacylglycerol kinase (18:0/18:1(9Z)) | 1,2-Diacyl-sn-glycerol (1-octadecanoyl,2-(9Z)-octadecenoyl, 18:0/18:1(9Z)) + ATP → ADP + H+ + 1-octadecanoyl,2-(9Z)-octadecenoyl-sn-glycerol 3-phosphate | cytoplasm | - | KAL6765054.1 | -
phospholipid: diacylglycerol acyltransferase (18:1(9Z)) | 1,2-Diacyl-sn-glycerol (1-hexadecanoyl,2-(11Z)-octadecenoyl, 16:0/18:1(11Z)) + 1-octadecanoyl,2-(9Z)-octadecenoyl-sn-glycerol 3-phosphate → 1-octadecanoyl-sn-glycerol 3-phosphate + Triacylglycerol (16:0/18:1(11Z)/18:1(9Z)) | cytoplasm | - | - | -
phospholipid: diacylglycerol acyltransferase (18:1(9Z)) | 1,2-Diacyl-sn-glycerol (1-hexadecanoyl,2-(9Z)-octadecenoyl, 16:0/18:1(9Z)) + 1-octadecanoyl,2-(9Z)-octadecenoyl-sn-glycerol 3-phosphate → 1-octadecanoyl-sn-glycerol 3-phosphate + Triacylglycerol (16:0/18:1(9Z)/18:1(9Z)) | cytoplasm | - | - | -
phospholipid: diacylglycerol acyltransferase (18:1(9Z)) | 1,2-Diacyl-sn-glycerol (1-octadecanoyl,2-(9Z)-octadecenoyl, 18:0/18:1(9Z)) + 1-octadecanoyl,2-(9Z)-octadecenoyl-sn-glycerol 3-phosphate → 1-octadecanoyl-sn-glycerol 3-phosphate + Triacylglycerol (18:0/18:1(9Z)/18:1(9Z)) | cytoplasm | - | - | -
phospholipid: diacylglycerol acyltransferase (18:1(9Z)) | 1,2-Diacyl-sn-glycerol (1,2-di-(11Z)-octadecenoyl, 18:1(11Z)/18:1(11Z)) + 1-octadecanoyl,2-(9Z)-octadecenoyl-sn-glycerol 3-phosphate → 1-octadecanoyl-sn-glycerol 3-phosphate + Triacylglycerol (18:1(11Z)/18:1(11Z)/18:1(9Z)) | cytoplasm | - | - | -
phospholipid: diacylglycerol acyltransferase (18:1(9Z)) | 1,2-Diacyl-sn-glycerol (1-(11Z)-octadecenoyl,2-(9Z)-octadecenoyl, 18:1(11Z)/18:1(9Z)) + 1-octadecanoyl,2-(9Z)-octadecenoyl-sn-glycerol 3-phosphate → 1-octadecanoyl-sn-glycerol 3-phosphate + Triacylglycerol (18:1(11Z)/18:1(9Z)/18:1(9Z)) | cytoplasm | - | - | -
phospholipid: diacylglycerol acyltransferase (18:1(9Z)) | 1,2-Diacyl-sn-glycerol (1-(9Z)-octadecenoyl,2-(11Z)-octadecenoyl, 18:1(9Z)/18:1(11Z)) + 1-octadecanoyl,2-(9Z)-octadecenoyl-sn-glycerol 3-phosphate → 1-octadecanoyl-sn-glycerol 3-phosphate + Triacylglycerol (18:1(9Z)/18:1(11Z)/18:1(9Z)) | cytoplasm | - | - | -
phospholipid: diacylglycerol acyltransferase (16:0) | 1,2-Diacyl-sn-glycerol (1-octadecanoyl,2-(9Z)-octadecenoyl, 18:0/18:1(9Z)) + 1-(11Z)-octadecenoyl,2-hexadecanoyl-sn-glycerol 3-phosphate → 1-octadec-11-enoyl-sn-glycerol 3-phosphate + Triacylglycerol (18:0/18:1(9Z)/16:0) | cytoplasm | - | - | -
phospholipid: diacylglycerol acyltransferase (16:0) | 1,2-Diacyl-sn-glycerol (1-octadecanoyl,2-(9Z)-octadecenoyl, 18:0/18:1(9Z)) + 1-(9Z)-octadecenoyl,2-hexadecanoyl-sn-glycerol 3-phosphate → 1-octadec-9-enoyl-sn-glycerol 3-phosphate + Triacylglycerol (18:0/18:1(9Z)/16:0) | cytoplasm | - | - | -
phospholipid: diacylglycerol acyltransferase (18:1(11Z)) | 1,2-Diacyl-sn-glycerol (1-octadecanoyl,2-(9Z)-octadecenoyl, 18:0/18:1(9Z)) + 1-hexadecanoyl,2-(11Z)-octadecenoyl-sn-glycerol 3-phosphate → 1-hexadecanoyl-sn-glycerol 3-phosphate + Triacylglycerol (18:0/18:1(9Z)/18:1(11Z)) | cytoplasm | - | - | -
phospholipid: diacylglycerol acyltransferase (18:1(11Z)) | 1,2-Diacyl-sn-glycerol (1-octadecanoyl,2-(9Z)-octadecenoyl, 18:0/18:1(9Z)) + 1-(11Z)-octadecenoyl,2-(11Z)-octadecenoyl-sn-glycerol 3-phosphate → 1-octadec-11-enoyl-sn-glycerol 3-phosphate + Triacylglycerol (18:0/18:1(9Z)/18:1(11Z)) | cytoplasm | - | - | -
phospholipid: diacylglycerol acyltransferase (18:1(11Z)) | 1,2-Diacyl-sn-glycerol (1-octadecanoyl,2-(9Z)-octadecenoyl, 18:0/18:1(9Z)) + 1-(9Z)-octadecenoyl,2-(11Z)-octadecenoyl-sn-glycerol 3-phosphate → 1-octadec-9-enoyl-sn-glycerol 3-phosphate + Triacylglycerol (18:0/18:1(9Z)/18:1(11Z)) | cytoplasm | - | - | -
phospholipid: diacylglycerol acyltransferase (18:1(9Z)) | 1,2-Diacyl-sn-glycerol (1-octadecanoyl,2-(9Z)-octadecenoyl, 18:0/18:1(9Z)) + 1-(11Z)-octadecenoyl,2-(9Z)-octadecenoyl-sn-glycerol 3-phosphate → 1-octadec-11-enoyl-sn-glycerol 3-phosphate + Triacylglycerol (18:0/18:1(9Z)/18:1(9Z)) | cytoplasm | - | - | -
phospholipid: diacylglycerol acyltransferase (18:1(9Z)) | 1,2-Diacyl-sn-glycerol (1,2-di-(9Z)-octadecenoyl, 18:1(9Z)/18:1(9Z)) + 1-(11Z)-octadecenoyl,2-(9Z)-octadecenoyl-sn-glycerol 3-phosphate → 1-octadec-11-enoyl-sn-glycerol 3-phosphate + Triacylglycerol (18:1(9Z)/18:1(9Z)/18:1(9Z)) | cytoplasm | - | - | -
phospholipid: diacylglycerol acyltransferase (18:1(11Z)) | 1,2-Diacyl-sn-glycerol (1-hexadecanoyl,2-(9Z)-octadecenoyl, 16:0/18:1(9Z)) + 1-(9Z)-octadecenoyl,2-(11Z)-octadecenoyl-sn-glycerol 3-phosphate → 1-octadec-9-enoyl-sn-glycerol 3-phosphate + Triacylglycerol (16:0/18:1(9Z)/18:1(11Z)) | cytoplasm | - | - | -
phospholipid: diacylglycerol acyltransferase (18:1(11Z)) | 1,2-Diacyl-sn-glycerol (1,2-di-(11Z)-octadecenoyl, 18:1(11Z)/18:1(11Z)) + 1-(9Z)-octadecenoyl,2-(11Z)-octadecenoyl-sn-glycerol 3-phosphate → 1-octadec-9-enoyl-sn-glycerol 3-phosphate + Triacylglycerol (18:1(11Z)/18:1(11Z)/18:1(11Z)) | cytoplasm | - | - | -
phospholipid: diacylglycerol acyltransferase (18:1(11Z)) | 1,2-Diacyl-sn-glycerol (1-(11Z)-octadecenoyl,2-(9Z)-octadecenoyl, 18:1(11Z)/18:1(9Z)) + 1-(9Z)-octadecenoyl,2-(11Z)-octadecenoyl-sn-glycerol 3-phosphate → 1-octadec-9-enoyl-sn-glycerol 3-phosphate + Triacylglycerol (18:1(11Z)/18:1(9Z)/18:1(11Z)) | cytoplasm | - | - | -
phospholipid: diacylglycerol acyltransferase (18:1(11Z)) | 1,2-Diacyl-sn-glycerol (1-(9Z)-octadecenoyl,2-(11Z)-octadecenoyl, 18:1(9Z)/18:1(11Z)) + 1-(9Z)-octadecenoyl,2-(11Z)-octadecenoyl-sn-glycerol 3-phosphate → 1-octadec-9-enoyl-sn-glycerol 3-phosphate + Triacylglycerol (18:1(9Z)/18:1(11Z)/18:1(11Z)) | cytoplasm | - | - | -
phospholipid: diacylglycerol acyltransferase (16:0) | 1,2-Diacyl-sn-glycerol (1-(9Z)-octadecenoyl,2-(11Z)-octadecenoyl, 18:1(9Z)/18:1(11Z)) + 1-(11Z)-octadecenoyl,2-hexadecanoyl-sn-glycerol 3-phosphate → 1-octadec-11-enoyl-sn-glycerol 3-phosphate + Triacylglycerol (18:1(9Z)/18:1(11Z)/16:0) | cytoplasm | - | - | -
phospholipid: diacylglycerol acyltransferase (16:0) | 1,2-Diacyl-sn-glycerol (1-(9Z)-octadecenoyl,2-(11Z)-octadecenoyl, 18:1(9Z)/18:1(11Z)) + 1-(9Z)-octadecenoyl,2-hexadecanoyl-sn-glycerol 3-phosphate → 1-octadec-9-enoyl-sn-glycerol 3-phosphate + Triacylglycerol (18:1(9Z)/18:1(11Z)/16:0) | cytoplasm | - | - | -
phospholipid: diacylglycerol acyltransferase (18:1(11Z)) | 1,2-Diacyl-sn-glycerol (1-(9Z)-octadecenoyl,2-(11Z)-octadecenoyl, 18:1(9Z)/18:1(11Z)) + 1-hexadecanoyl,2-(11Z)-octadecenoyl-sn-glycerol 3-phosphate → 1-hexadecanoyl-sn-glycerol 3-phosphate + Triacylglycerol (18:1(9Z)/18:1(11Z)/18:1(11Z)) | cytoplasm | - | - | -
phospholipid: diacylglycerol acyltransferase (18:1(11Z)) | 1,2-Diacyl-sn-glycerol (1-(9Z)-octadecenoyl,2-(11Z)-octadecenoyl, 18:1(9Z)/18:1(11Z)) + 1-(11Z)-octadecenoyl,2-(11Z)-octadecenoyl-sn-glycerol 3-phosphate → 1-octadec-11-enoyl-sn-glycerol 3-phosphate + Triacylglycerol (18:1(9Z)/18:1(11Z)/18:1(11Z)) | cytoplasm | - | - | -
phospholipid: diacylglycerol acyltransferase (18:1(9Z)) | 1,2-Diacyl-sn-glycerol (1-(9Z)-octadecenoyl,2-(11Z)-octadecenoyl, 18:1(9Z)/18:1(11Z)) + 1-(11Z)-octadecenoyl,2-(9Z)-octadecenoyl-sn-glycerol 3-phosphate → 1-octadec-11-enoyl-sn-glycerol 3-phosphate + Triacylglycerol (18:1(9Z)/18:1(11Z)/18:1(9Z)) | cytoplasm | - | - | -
phospholipid: diacylglycerol acyltransferase (16:0) | 1,2-Diacyl-sn-glycerol (1,2-di-(11Z)-octadecenoyl, 18:1(11Z)/18:1(11Z)) + 1-(9Z)-octadecenoyl,2-hexadecanoyl-sn-glycerol 3-phosphate → 1-octadec-9-enoyl-sn-glycerol 3-phosphate + Triacylglycerol (18:1(11Z)/18:1(11Z)/16:0) | cytoplasm | - | - | -
phospholipid: diacylglycerol acyltransferase (16:0) | 1,2-Diacyl-sn-glycerol (1-(11Z)-octadecenoyl,2-(9Z)-octadecenoyl, 18:1(11Z)/18:1(9Z)) + 1-(9Z)-octadecenoyl,2-hexadecanoyl-sn-glycerol 3-phosphate → 1-octadec-9-enoyl-sn-glycerol 3-phosphate + Triacylglycerol (18:1(11Z)/18:1(9Z)/16:0) | cytoplasm | - | - | -
phosphatidate phosphatase (18:1(9z)/16:0) | H2O + 1-(9Z)-octadecenoyl,2-hexadecanoyl-sn-glycerol 3-phosphate → Phosphate + 1,2-Diacyl-sn-glycerol (1-(9Z)-octadecenoyl,2-hexadecanoyl, 18:1(9Z)/16:0) | cytoplasm | - | - | -
diacylglycerol kinase (18:1(9z)/16:0) | ATP + 1,2-Diacyl-sn-glycerol (1-(9Z)-octadecenoyl,2-hexadecanoyl, 18:1(9Z)/16:0) → ADP + H+ + 1-(9Z)-octadecenoyl,2-hexadecanoyl-sn-glycerol 3-phosphate | cytoplasm | - | KAL6765054.1 | -
phospholipid: diacylglycerol acyltransferase (18:1(11Z)) | 1,2-Diacyl-sn-glycerol (1-hexadecanoyl,2-(9Z)-octadecenoyl, 16:0/18:1(9Z)) + 1-hexadecanoyl,2-(11Z)-octadecenoyl-sn-glycerol 3-phosphate → 1-hexadecanoyl-sn-glycerol 3-phosphate + Triacylglycerol (16:0/18:1(9Z)/18:1(11Z)) | cytoplasm | - | - | -
phospholipid: diacylglycerol acyltransferase (18:1(11Z)) | 1,2-Diacyl-sn-glycerol (1-hexadecanoyl,2-(9Z)-octadecenoyl, 16:0/18:1(9Z)) + 1-(11Z)-octadecenoyl,2-(11Z)-octadecenoyl-sn-glycerol 3-phosphate → 1-octadec-11-enoyl-sn-glycerol 3-phosphate + Triacylglycerol (16:0/18:1(9Z)/18:1(11Z)) | cytoplasm | - | - | -
phospholipid: diacylglycerol acyltransferase (18:1(9Z)) | 1,2-Diacyl-sn-glycerol (1-hexadecanoyl,2-(9Z)-octadecenoyl, 16:0/18:1(9Z)) + 1-(11Z)-octadecenoyl,2-(9Z)-octadecenoyl-sn-glycerol 3-phosphate → 1-octadec-11-enoyl-sn-glycerol 3-phosphate + Triacylglycerol (16:0/18:1(9Z)/18:1(9Z)) | cytoplasm | - | - | -
glycerol-3-phosphate: acyl-coa acyltransferase (18:1(9Z)) | Glycerol 3-phosphate + (9Z)-octadecenoyl-coa → 1-octadec-9-enoyl-sn-glycerol 3-phosphate + CoA | cytoplasm | - | - | -
diacylglycerol kinase (18:1(11Z)/18:1(9Z)) | 1,2-Diacyl-sn-glycerol (1-(11Z)-octadecenoyl,2-(9Z)-octadecenoyl, 18:1(11Z)/18:1(9Z)) + ATP → ADP + H+ + 1-(11Z)-octadecenoyl,2-(9Z)-octadecenoyl-sn-glycerol 3-phosphate | cytoplasm | - | KAL6765054.1 | -
phospholipid: diacylglycerol acyltransferase (18:1(9Z)) | 1,2-Diacyl-sn-glycerol (1-hexadecanoyl,2-(11Z)-octadecenoyl, 16:0/18:1(11Z)) + 1-(11Z)-octadecenoyl,2-(9Z)-octadecenoyl-sn-glycerol 3-phosphate → 1-octadec-11-enoyl-sn-glycerol 3-phosphate + Triacylglycerol (16:0/18:1(11Z)/18:1(9Z)) | cytoplasm | - | - | -
phospholipid: diacylglycerol acyltransferase (18:1(9Z)) | 1,2-Diacyl-sn-glycerol (1,2-di-(11Z)-octadecenoyl, 18:1(11Z)/18:1(11Z)) + 1-(11Z)-octadecenoyl,2-(9Z)-octadecenoyl-sn-glycerol 3-phosphate → 1-octadec-11-enoyl-sn-glycerol 3-phosphate + Triacylglycerol (18:1(11Z)/18:1(11Z)/18:1(9Z)) | cytoplasm | - | - | -
phospholipid: diacylglycerol acyltransferase (18:1(9Z)) | 1,2-Diacyl-sn-glycerol (1-(11Z)-octadecenoyl,2-(9Z)-octadecenoyl, 18:1(11Z)/18:1(9Z)) + 1-(11Z)-octadecenoyl,2-(9Z)-octadecenoyl-sn-glycerol 3-phosphate → 1-octadec-11-enoyl-sn-glycerol 3-phosphate + Triacylglycerol (18:1(11Z)/18:1(9Z)/18:1(9Z)) | cytoplasm | - | - | -
phospholipid: diacylglycerol acyltransferase (16:0) | 1,2-Diacyl-sn-glycerol (1-(11Z)-octadecenoyl,2-(9Z)-octadecenoyl, 18:1(11Z)/18:1(9Z)) + 1-(11Z)-octadecenoyl,2-hexadecanoyl-sn-glycerol 3-phosphate → 1-octadec-11-enoyl-sn-glycerol 3-phosphate + Triacylglycerol (18:1(11Z)/18:1(9Z)/16:0) | cytoplasm | - | - | -
phospholipid: diacylglycerol acyltransferase (18:1(11Z)) | 1,2-Diacyl-sn-glycerol (1-(11Z)-octadecenoyl,2-(9Z)-octadecenoyl, 18:1(11Z)/18:1(9Z)) + 1-hexadecanoyl,2-(11Z)-octadecenoyl-sn-glycerol 3-phosphate → 1-hexadecanoyl-sn-glycerol 3-phosphate + Triacylglycerol (18:1(11Z)/18:1(9Z)/18:1(11Z)) | cytoplasm | - | - | -
phospholipid: diacylglycerol acyltransferase (18:1(11Z)) | 1,2-Diacyl-sn-glycerol (1-(11Z)-octadecenoyl,2-(9Z)-octadecenoyl, 18:1(11Z)/18:1(9Z)) + 1-(11Z)-octadecenoyl,2-(11Z)-octadecenoyl-sn-glycerol 3-phosphate → 1-octadec-11-enoyl-sn-glycerol 3-phosphate + Triacylglycerol (18:1(11Z)/18:1(9Z)/18:1(11Z)) | cytoplasm | - | - | -
phospholipid: diacylglycerol acyltransferase (16:0) | 1,2-Diacyl-sn-glycerol (1,2-di-(11Z)-octadecenoyl, 18:1(11Z)/18:1(11Z)) + 1-(11Z)-octadecenoyl,2-hexadecanoyl-sn-glycerol 3-phosphate → 1-octadec-11-enoyl-sn-glycerol 3-phosphate + Triacylglycerol (18:1(11Z)/18:1(11Z)/16:0) | cytoplasm | - | - | -
phosphatidate phosphatase (18:1(11z)/16:0) | H2O + 1-(11Z)-octadecenoyl,2-hexadecanoyl-sn-glycerol 3-phosphate → Phosphate + 1,2-Diacyl-sn-glycerol (1-(11Z)-octadecenoyl,2-hexadecanoyl, 18:1(11Z)/16:0) | cytoplasm | - | - | -
diacylglycerol kinase (18:1(11z)/16:0) | ATP + 1,2-Diacyl-sn-glycerol (1-(11Z)-octadecenoyl,2-hexadecanoyl, 18:1(11Z)/16:0) → ADP + H+ + 1-(11Z)-octadecenoyl,2-hexadecanoyl-sn-glycerol 3-phosphate | cytoplasm | - | KAL6765054.1 | -
phospholipid: diacylglycerol acyltransferase (18:1(11Z)) | 1,2-Diacyl-sn-glycerol (1,2-di-(11Z)-octadecenoyl, 18:1(11Z)/18:1(11Z)) + 1-(11Z)-octadecenoyl,2-(11Z)-octadecenoyl-sn-glycerol 3-phosphate → 1-octadec-11-enoyl-sn-glycerol 3-phosphate + Triacylglycerol (18:1(11Z)/18:1(11Z)/18:1(11Z)) | cytoplasm | - | - | -
phospholipid: diacylglycerol acyltransferase (18:1(11Z)) | 1,2-Diacyl-sn-glycerol (1,2-di-(11Z)-octadecenoyl, 18:1(11Z)/18:1(11Z)) + 1-hexadecanoyl,2-(11Z)-octadecenoyl-sn-glycerol 3-phosphate → 1-hexadecanoyl-sn-glycerol 3-phosphate + Triacylglycerol (18:1(11Z)/18:1(11Z)/18:1(11Z)) | cytoplasm | - | - | -
glycerol-3-phosphate: acyl-coa acyltransferase (18:1(11Z)) | Glycerol 3-phosphate + (11Z)-octadecenoyl-coa → 1-octadec-11-enoyl-sn-glycerol 3-phosphate + CoA | cytoplasm | 2.3.1.15 | - | -
diacylglycerol kinase (16:0/18:1(11Z)) | 1,2-Diacyl-sn-glycerol (1-hexadecanoyl,2-(11Z)-octadecenoyl, 16:0/18:1(11Z)) + ATP → ADP + H+ + 1-hexadecanoyl,2-(11Z)-octadecenoyl-sn-glycerol 3-phosphate | cytoplasm | - | KAL6765054.1 | -
phospholipid: diacylglycerol acyltransferase (18:1(11Z)) | 1,2-Diacyl-sn-glycerol (1-hexadecanoyl,2-(11Z)-octadecenoyl, 16:0/18:1(11Z)) + 1-hexadecanoyl,2-(11Z)-octadecenoyl-sn-glycerol 3-phosphate → 1-hexadecanoyl-sn-glycerol 3-phosphate + Triacylglycerol (16:0/18:1(11Z)/18:1(11Z)) | cytoplasm | - | - | -
glycerol-3-phosphate acyltransferase (C16:0) | Glycerol 3-phosphate + Palmitoyl-ACP (n-C16:0ACP) → 1-hexadecanoyl-sn-glycerol 3-phosphate + acyl carrier protein | chloroplast | 2.3.1.15 | - | -
1-hexadecanoyl-sn-glycerol 3-phosphate O-acyltransferase ((9Z)-C18:1) (ACP substrate) | 1-hexadecanoyl-sn-glycerol 3-phosphate + cis-octadec-9-enoyl-[acyl-carrier protein] ((9Z)-n-C18:1) → acyl carrier protein + 1-hexadecanoyl,2-(9Z)-octadecenoyl-sn-glycerol 3-phosphate | chloroplast | - | - | -
phosphatidate phosphatase (16:0/18:1(9Z)), chloroplast | H2O + 1-hexadecanoyl,2-(9Z)-octadecenoyl-sn-glycerol 3-phosphate → 1,2-Diacyl-sn-glycerol (1-hexadecanoyl,2-(9Z)-octadecenoyl, 16:0/18:1(9Z)) + Phosphate | chloroplast | - | - | -
diacylglycerol kinase (16:0/18:1(9Z)), chloroplast | 1,2-Diacyl-sn-glycerol (1-hexadecanoyl,2-(9Z)-octadecenoyl, 16:0/18:1(9Z)) + ATP → ADP + H+ + 1-hexadecanoyl,2-(9Z)-octadecenoyl-sn-glycerol 3-phosphate | chloroplast | - | KAL6765054.1 | -
1-hexadecanoyl-sn-glycerol 3-phosphate O-acyltransferase (n-C16:0) (ACP substrate) | 1-hexadecanoyl-sn-glycerol 3-phosphate + Palmitoyl-ACP (n-C16:0ACP) → acyl carrier protein + 1,2-dihexadecanoyl-sn-glycerol 3-phosphate | chloroplast | 2.3.1.51 | - | -
Phosphatidate phosphatase (n-C16:0) | H2O + 1,2-dihexadecanoyl-sn-glycerol 3-phosphate → 1,2-Diacyl-sn-glycerol (dihexadecanoyl, n-C16:0) + Phosphate | chloroplast | 3.1.3.4 | - | -
diacylglycerol kinase (n-C16:0) | 1,2-Diacyl-sn-glycerol (dihexadecanoyl, n-C16:0) + ATP → ADP + H+ + 1,2-dihexadecanoyl-sn-glycerol 3-phosphate | chloroplast | 2.7.1.107 | KAL6765054.1 | -
sulfolipid synthase (16:0/16:0) | 1,2-Diacyl-sn-glycerol (dihexadecanoyl, n-C16:0) + UDP-6-sulfoquinovose → H+ + Sulfoquinovosyldiacylglycerol (dihexadecanoyl, n-C16:0) + UDP | chloroplast | - | KAL6758825.1 | -
glycerol-3-phosphate acyltransferase (C18:0) | Glycerol 3-phosphate + Octadecanoyl-ACP (n-C18:0ACP) → 1-octadecanoyl-sn-glycerol 3-phosphate + acyl carrier protein | chloroplast | 2.3.1.15 | - | -
1-octadecanoyl-sn-glycerol 3-phosphate O-acyltransferase ((9Z)-C18:1) (ACP substrate) | 1-octadecanoyl-sn-glycerol 3-phosphate + cis-octadec-9-enoyl-[acyl-carrier protein] ((9Z)-n-C18:1) → acyl carrier protein + 1-octadecanoyl,2-(9Z)-octadecenoyl-sn-glycerol 3-phosphate | chloroplast | - | - | -
phosphatidate phosphatase (18:0/18:1(9Z)), chloroplast | H2O + 1-octadecanoyl,2-(9Z)-octadecenoyl-sn-glycerol 3-phosphate → 1,2-Diacyl-sn-glycerol (1-octadecanoyl,2-(9Z)-octadecenoyl, 18:0/18:1(9Z)) + Phosphate | chloroplast | - | - | -
diacylglycerol kinase (18:0/18:1(9Z)), chloroplast | 1,2-Diacyl-sn-glycerol (1-octadecanoyl,2-(9Z)-octadecenoyl, 18:0/18:1(9Z)) + ATP → ADP + H+ + 1-octadecanoyl,2-(9Z)-octadecenoyl-sn-glycerol 3-phosphate | chloroplast | - | KAL6765054.1 | -
glycerol-3-phosphate acyltransferase ((9Z)-C18:1) | Glycerol 3-phosphate + cis-octadec-9-enoyl-[acyl-carrier protein] ((9Z)-n-C18:1) → 1-octadec-9-enoyl-sn-glycerol 3-phosphate + acyl carrier protein | chloroplast | - | - | -
1-octadec-9-enoyl-sn-glycerol 3-phosphateO-acyltransferase (n-C16:0) (ACP substrate) | 1-octadec-9-enoyl-sn-glycerol 3-phosphate + Palmitoyl-ACP (n-C16:0ACP) → acyl carrier protein + 1-(9Z)-octadecenoyl,2-hexadecanoyl-sn-glycerol 3-phosphate | chloroplast | - | - | -
phosphatidate phosphatase (18:1(9Z)/16:0) | H2O + 1-(9Z)-octadecenoyl,2-hexadecanoyl-sn-glycerol 3-phosphate → 1,2-Diacyl-sn-glycerol (1-(9Z)-octadecenoyl,2-hexadecanoyl, 18:1(9Z)/16:0) + Phosphate | chloroplast | - | - | -
diacylglycerol kinase (18:1(9Z)/16:0) | 1,2-Diacyl-sn-glycerol (1-(9Z)-octadecenoyl,2-hexadecanoyl, 18:1(9Z)/16:0) + ATP → ADP + H+ + 1-(9Z)-octadecenoyl,2-hexadecanoyl-sn-glycerol 3-phosphate | chloroplast | - | KAL6765054.1 | -
monogalactosyldiacylglycerol synthase (18:1(9Z)/16:0) | 1,2-Diacyl-sn-glycerol (1-(9Z)-octadecenoyl,2-hexadecanoyl, 18:1(9Z)/16:0) + UDP-galactose → H+ + Monogalactosyldiacylglycerol (1-(9Z)-octadecenoyl,2-hexadecanoyl, 18:1(9Z)/16:0) + UDP | chloroplast | - | - | -
digalactosyldiacylglycerol synthase (18:1(9Z)/16:0) | Monogalactosyldiacylglycerol (1-(9Z)-octadecenoyl,2-hexadecanoyl, 18:1(9Z)/16:0) + UDP-galactose → Digalactosyldiacylglycerol (1-(9Z)-octadecenoyl,2-hexadecanoyl, 18:1(9Z)/16:0) + H+ + UDP | chloroplast | - | KAL6760091.1 | -
digalatcosyldiacylglycerol palmitate delta7-desaturase (18:1(9Z)/16:1(7Z)) | Digalactosyldiacylglycerol (1-(9Z)-octadecenoyl,2-hexadecanoyl, 18:1(9Z)/16:0) + 2 Reduced ferredoxin + 2 H+ + O2 → Digalactosyldiacylglycerol (1-(9Z)-octadecenoyl,2-(7Z)-hexadecenoyl, 18:1(9Z)/16:1(7Z)) + 2 Oxidized ferredoxin + 2 H2O | chloroplast | - | KAL6753035.1 | -
digalactosyl-diacylglycerol galactohydrolase (18:1(9Z)/16:1(7Z)) | Digalactosyldiacylglycerol (1-(9Z)-octadecenoyl,2-(7Z)-hexadecenoyl, 18:1(9Z)/16:1(7Z)) + H2O → D-Galactose + Monogalactosyldiacylglycerol (1-(9Z)-octadecenoyl,2-(7Z)-hexadecenoyl, 18:1(9Z)/16:1(7Z)) | chloroplast | - | KAL6751317.1 or KAL6751317.1 | -
omega-6 desaturase (18:1(9Z)/16:2(7Z,10Z)) (MGDG) | 2 Reduced ferredoxin + 2 H+ + Monogalactosyldiacylglycerol (1-(9Z)-octadecenoyl,2-(7Z)-hexadecenoyl, 18:1(9Z)/16:1(7Z)) + O2 → 2 Oxidized ferredoxin + 2 H2O + Monogalactosyldiacylglycerol (1-(9Z)-octadecenoyl,2-(7Z,10Z)-hexadecadienoyl, 18:1(9Z)/16:2(7Z,10Z)) | chloroplast | - | KAL6754070.1 or KAL6751287.1 or KAL6753410.1 | -
omega-3 desaturase (18:1(9Z)/16:3(7Z,10Z,13Z)) (MGDG) | 2 Reduced ferredoxin + 2 H+ + Monogalactosyldiacylglycerol (1-(9Z)-octadecenoyl,2-(7Z,10Z)-hexadecadienoyl, 18:1(9Z)/16:2(7Z,10Z)) + O2 → 2 Oxidized ferredoxin + 2 H2O + Monogalactosyldiacylglycerol (1-(9Z)-octadecenoyl,2-(7Z,10Z,13Z)-hexadecatrienoyl, 18:1(9Z)/16:3(7Z,10Z,13Z)) | chloroplast | - | KAL6754070.1 or KAL6751287.1 or KAL6753410.1 | -
omega-6 desaturase (18:2(9Z,12Z)/16:3(7Z,10Z,13Z)) (MGDG) | 2 Reduced ferredoxin + 2 H+ + Monogalactosyldiacylglycerol (1-(9Z)-octadecenoyl,2-(7Z,10Z,13Z)-hexadecatrienoyl, 18:1(9Z)/16:3(7Z,10Z,13Z)) + O2 → 2 Oxidized ferredoxin + 2 H2O + Monogalactosyldiacylglycerol (1-(9Z,12Z)-octadecadienoyl,2-(7Z,10Z,13Z)-hexadecatrienoyl, 18:2(9Z,12Z)/16:3(7Z,10Z,13Z)) | chloroplast | - | KAL6754070.1 or KAL6751287.1 or KAL6753410.1 | -
omega-3 desaturase (18:3(9Z,12Z,15Z)/16:3(7Z,10Z,13Z)) (MGDG) | 2 Reduced ferredoxin + 2 H+ + Monogalactosyldiacylglycerol (1-(9Z,12Z)-octadecadienoyl,2-(7Z,10Z,13Z)-hexadecatrienoyl, 18:2(9Z,12Z)/16:3(7Z,10Z,13Z)) + O2 → 2 Oxidized ferredoxin + 2 H2O + Monogalactosyldiacylglycerol (1-(9Z,12Z,15Z)-octadecatrienoyl,2-(7Z,10Z,13Z)-hexadecatrienoyl, 18:3(9Z,12Z,15Z)/16:3(7Z,10Z,13Z)) | chloroplast | - | KAL6754070.1 or KAL6751287.1 or KAL6753410.1 | -